One subsystem of ScoHomology (Salb-GEM), a genome-scale metabolic model of Streptomyces albus J1074: 6 reactions and 10 genes.
The model file names no subsystems; reactions are grouped by the subsystem or pathway that their identifiers have in BiGG, VMH, KEGG or MetaCyc, so a group may be only a fragment of its pathway.

1. glutamine synthetase, EC 6.3.1.2
   ATP + L-Glutamate + Ammonium => ADP + L-Glutamine + H+ + Phosphate  (cytoplasm)
   Genes: AGI91535.1 or AGI91006.1 or AGI90980.1 or AGI90953.1
   Note: Included by getModelFromHomology

2. glutaminase, EC 3.5.1.2
   L-Glutamine + H2O => L-Glutamate + Ammonium  (cytoplasm)
   Genes: AGI90190.1
   Note: Included by getModelFromHomology

3. Glutamate Decarboxylase, EC 4.1.1.15
   L-Glutamate + H+ => 4-Aminobutanoate + CO2  (cytoplasm)
   Genes: AGI86524.1 or AGI90924.1
   Note: Included by getModelFromHomology

4. glutamate dehydrogenase (NAD, irreversible), EC 1.4.1.2
   L-Glutamate + H2O + NAD+ <=> 2-Oxoglutarate + H+ + NADH + Ammonium  (cytoplasm)
   Genes: AGI88260.1
   Note: Included by getModelFromHomology

5. glutamate synthase (NADH2), EC 1.4.1.14
   2-Oxoglutarate + L-Glutamine + H+ + NADH => 2 L-Glutamate + NAD+  (cytoplasm)
   Genes: (AGI91176.1 and AGI91175.1) or (AGI91176.1 and AGI91175.1)
   Note: Included by getModelFromHomology

6. glutamate synthase (NADPH), EC 1.4.1.13
   2-Oxoglutarate + L-Glutamine + H+ + NADPH => 2 L-Glutamate + NADP+  (cytoplasm)
   Genes: (AGI91176.1 and AGI91175.1) or (AGI91176.1 and AGI91175.1)
   Note: Included by getModelFromHomology

Genes: AGI91535.1, AGI91006.1, AGI90980.1, AGI90953.1, AGI86524.1, AGI90924.1, AGI88260.1, AGI90190.1, AGI91176.1, AGI91175.1

Subsystem: Glutamate metabolism